Methionine Metabolism in Rothia dentocariosa ATCC 17931
Subsystem of EMBL GEMs Rothia dentocariosa ATCC 17931, a genome-scale metabolic model of Rothia dentocariosa ATCC 17931. It holds 18 reactions and 10 genes.
The model file names no subsystems; reactions are grouped by the subsystem or pathway that their identifiers have in BiGG, VMH, KEGG or MetaCyc, so a group may be only a fragment of its pathway.

- Acetyl-CoA + L-Homoserine <=> Coenzyme A + O Acetyl L homoserine in the cytosol. Homoserine O trans acetylase (EC 2.3.1.31), encoded by HMPREF0733_RS05340 [WP_013398361_1] or metX [WP_013398708_1].
- Hydrogen sulfide + O Acetyl L homoserine => Acetate + H+ + L-Homocysteine in the cytosol. O acetylhomoserine  thiol  lyase (EC 2.5.1.49), encoded by HMPREF0733_RS05340 [WP_013398361_1] or HMPREF0733_RS05940 [WP_041321681_1].
- S-Adenosyl-L-homocysteine + H2O <=> Adenosine + L-Homocysteine in the cytosol. Adenosylhomocysteinase (EC 3.3.1.1), no gene assigned.
- S-Adenosyl-L-methionine + L-Homocysteine => S-Adenosyl-L-homocysteine + H+ + L-Methionine in the cytosol. Homocysteine S-methyltransferase (EC 2.1.1.10), encoded by HMPREF0733_RS00535 [WP_013397464_1].
- S-Adenosyl-L-homocysteine + H2O => Adenine + S-Ribosyl-L-homocysteine in the cytosol. S-adenosylhomocysteine nucleosidase (EC 3.2.2.9), encoded by mtnN [WP_013398740_1].
- S-Adenosyl-L-methionine + Cytosine <=> S-Adenosyl-L-homocysteine + H+ + 5-Methylcytosine in the cytosol. Cytosine 5 methyltransferase (EC 2.1.1.37), no gene assigned.
- ATP + H2O + L-Methionine => S-Adenosyl-L-methionine + Phosphate + Diphosphate in the cytosol. Methionine adenosyltransferase (EC 2.5.1.6), encoded by metK [WP_013399109_1].
- Hydrogen peroxide + L-Methionine => H2O + L-Methionine Sulfoxide in the cytosol. Methionine oxidation (spontaneous), spontaneous (no gene).
- L-Methionine Sulfoxide + Reduced thioredoxin => H2O + L-Methionine + Oxidized thioredoxin in the cytosol. L-methionine-S-oxide reductase (EC 1.8.4.14), encoded by HMPREF0733_RS01865 [WP_004005389_1] and msrA [WP_013398943_1].
- Hydrogen peroxide + L-Methionine => H2O + L-methionine-R-sulfoxide in the cytosol. Methionine oxidation 2 (spontaneous), spontaneous (no gene).
- L-methionine-R-sulfoxide + Reduced thioredoxin => H2O + L-Methionine + Oxidized thioredoxin in the cytosol. L-methionine-R-sulfoxide reductase (EC 1.8.4.14), encoded by msrB [WP_013398933_1].
- L-Cysteine + O Acetyl L homoserine => Acetate + L-Cystathionine + H+ in the cytosol. Metb1 (EC 2.5.1.48), encoded by HMPREF0733_RS05940 [WP_041321681_1].
- L-Cystathionine + H2O => 2-Oxobutanoate + L-Cysteine + Ammonium in the cytosol. Cystathionine g lyase (EC 4.4.1.1), encoded by HMPREF0733_RS05940 [WP_041321681_1].
- L-Cysteine + O-Succinyl-L-homoserine => L-Cystathionine + H+ + Succinate in the cytosol. O-succinylhomoserine lyase (L-cysteine) (EC 2.5.1.48), encoded by HMPREF0733_RS05340 [WP_013398361_1] or HMPREF0733_RS05940 [WP_041321681_1].
- L-Cystathionine + H2O => L-Homocysteine + Ammonium + Pyruvate in the cytosol. Cystathionine b-lyase (EC 4.4.1.8), encoded by HMPREF0733_RS07180 [WP_013398707_1] or HMPREF0733_RS05940 [WP_041321681_1].
- L-Homoserine + Succinyl-CoA => Coenzyme A + O-Succinyl-L-homoserine in the cytosol. Homoserine O-succinyltransferase (EC 2.3.1.46), no gene assigned.
- Hydrogen sulfide + O-Succinyl-L-homoserine => H+ + L-Homocysteine + Succinate in the cytosol. O-succinylhomoserine lyase (H2S) (EC 2.5.1.48), encoded by HMPREF0733_RS05340 [WP_013398361_1] or HMPREF0733_RS05940 [WP_041321681_1].
- H2O + O-Succinyl-L-homoserine => 2-Oxobutanoate + H+ + Ammonium + Succinate in the cytosol. O succinylhomoserine lyase  elimination   reversible (EC 4.2.99.9), encoded by HMPREF0733_RS05940 [WP_041321681_1].

Genes: mtnN, HMPREF0733_RS05340, HMPREF0733_RS05940, HMPREF0733_RS07180, HMPREF0733_RS00535, metX, metK, HMPREF0733_RS01865, msrA, msrB